Salmonella_typhimurium_LT2_SEED_model (yw595/SEED): genome-scale metabolic model of Salmonella enterica subsp. enterica serovar Typhimurium str. LT2
File Seed99287.1.796.xml in the GitHub repository yw595/SEED.

The model has 1734 reactions, 1484 metabolites and 1168 genes. Metabolites by compartment: cytosol 1151, extracellular 333.
The model file names no subsystems; reactions are grouped by the subsystem or pathway that their identifiers have in BiGG, VMH, KEGG or MetaCyc, so a group may be only a fragment of its pathway.

Subsystems (reactions, genes):
- Reactions with no subsystem: 492, 279
- Transport: 207, 278
- Exchange and demand reactions: 167, 0
- Purine metabolism: 84, 53
- Pyrimidine metabolism: 65, 45
- Porphyrin and chlorophyll metabolism: 50, 36
- Fatty acid biosynthesis: 32, 10
- Arginine and proline metabolism: 30, 28
- Glycolysis / Gluconeogenesis: 23, 32
- Glycine, serine and threonine metabolism: 22, 30
- Pentose and glucuronate interconversions: 21, 17
- Phenylalanine, tyrosine and tryptophan biosynthesis: 20, 23
- Pentose phosphate pathway: 19, 24
- Ubiquinone and other terpenoid-quinone biosynthesis: 18, 20
- Alanine, aspartate and glutamate metabolism: 18, 26
- Lipopolysaccharide biosynthesis: 18, 18
- Fatty acid elongation: 18, 5
- Amino sugar and nucleotide sugar metabolism: 16, 15
- Histidine metabolism: 16, 13
- Cysteine and methionine metabolism: 16, 16
- Nicotinate and nicotinamide metabolism: 16, 18
- Galactose metabolism: 15, 13
- Fructose and mannose metabolism: 15, 16
- Folate biosynthesis: 15, 11
- Starch and sucrose metabolism: 14, 11
- Vitamin B6 metabolism: 14, 12
- Propanoate metabolism: 14, 20
- Pyruvate metabolism: 14, 28
- Terpenoid backbone biosynthesis: 13, 9
- Pantothenate and CoA biosynthesis: 12, 11
- Glyoxylate and dicarboxylate metabolism: 12, 23
- Citrate cycle (TCA cycle): 11, 13
- Tyrosine metabolism: 10, 8
- Valine, leucine and isoleucine biosynthesis: 10, 9
- One carbon pool by folate: 9, 5
- Lysine biosynthesis: 9, 9
- Riboflavin metabolism: 9, 7
- Streptomycin biosynthesis: 8, 9
- Valine, leucine and isoleucine degradation: 8, 6
- Glutathione metabolism: 8, 13
- Thiamine metabolism: 8, 7
- Glycerophospholipid metabolism: 7, 9
- Ascorbate and aldarate metabolism: 6, 5
- Inositol phosphate metabolism: 6, 6
- Peptidoglycan biosynthesis: 6, 4
- Nitrogen metabolism: 6, 6
- Methane metabolism: 5, 8
- Biotin metabolism: 5, 6
- Fatty Acid Degradation: 4, 5
- Glycerolipid metabolism: 4, 8
- Taurine and hypotaurine metabolism: 3, 4
- Lysine degradation: 3, 3
- L-idonate degradation: 3, 2
- Sulfur metabolism: 3, 4
- beta-Alanine metabolism: 3, 3
- D-Glutamine and D-glutamate metabolism: 3, 3
- Synthesis and degradation of ketone bodies: 3, 3
- Phenylalanine metabolism: 3, 6
- superpathway of chorismate metabolism: 3, 3
- enterobacterial common antigen biosynthesis: 3, 2
- Carbon fixation in photosynthetic organisms: 2, 6
- L-carnitine degradation I: 2, 2
- long-chain fatty acid activation: 2, 2
- Butanoate metabolism: 2, 2
- aerobic respiration I (cytochrome c): 2, 9
- glycerol-3-phosphate to cytochrome bo oxidase electron transfer: 2, 3
- Phosphonate and phosphinate metabolism: 2, 2
- Biosynthesis of siderophore group nonribosomal peptides: 2, 2
- D-Alanine metabolism: 2, 4
- Lipid A-core biosynthesis (E. coli K-12): 2, 2
- Naphthalene degradation: 1, 1
- Lipoic acid metabolism: 1, 1
- ATP biosynthesis: 1, 9
- sedoheptulose bisphosphate bypass: 1, 1
- superpathway of methylglyoxal degradation: 1, 2
- spermine and spermidine degradation I: 1, 1
- Butirosin and neomycin biosynthesis: 1, 1
- pentose phosphate pathway (oxidative branch) I: 1, 1
- S-adenosyl-L-methionine cycle I: 1, 1
- superoxide radicals degradation: 1, 5
- molybdenum cofactor biosynthesis: 1, 3
- trehalose biosynthesis I: 1, 1
- Cyanoamino acid metabolism: 1, 1
- Selenocompound metabolism: 1, 1
- pyruvate to cytochrome bo oxidase electron transfer: 1, 1
- superpathway of purine nucleotides de novo biosynthesis II: 1, 1
- L-lysine biosynthesis I: 1, 1
- superpathway of histidine, purine, and pyrimidine biosynthesis: 1, 1
- glucose and glucose-1-phosphate degradation: 1, 1
- Polyketide sugar unit biosynthesis: 1, 1
- 1,3-propanediol biosynthesis (engineered): 1, 1
- choline-O-sulfate degradation: 1, 1
- rubber biosynthesis: 1, 1
- glycerol degradation I: 1, 1
- ophiobolin F biosynthesis: 1, 1
- superpathway of (Kdo)2-lipid A biosynthesis: 1, 1
- Carbon fixation pathways in prokaryotes: 1, 8
- pyruvate fermentation to hexanol (engineered): 1, 1
- (aminomethyl)phosphonate degradation: 1, 1
- superpathway of phospholipid biosynthesis I (bacteria): 1, 3
- aminopropanol phosphate biosynthesis II: 1, 0
- Tropane, piperidine and pyridine alkaloid biosynthesis: 1, 0
- L-leucine degradation I: 1, 1
- isopropylamine degradation: 1, 1
- L-ascorbate degradation I (bacterial, anaerobic): 1, 1
- ketogluconate metabolism: 1, 1
- L-valine degradation I: 1, 1
- heptadecane biosynthesis: 1, 1
- poly(ribitol phosphate) wall teichoic acid biosynthesis I (B. subtilis): 1, 1